Cardiolipin Biosynthesis CL(22:5(7Z,10Z,13Z,16Z,19Z)/22:5(4Z,7Z,10Z,13Z,16Z)/22:6(4Z,7Z,10Z,13Z,16Z,19Z)/16:1(9Z)) (SMP0095594, PW096615)

Organism: Rattus norvegicus
Category: Metabolic

Description:
Cardiolipin (CL) is an important component of the inner mitochondrial membrane where it constitutes about 20% of the total lipid composition. It is essential for the optimal function of numerous enzymes that are involved in mitochondrial energy metabolism (Wikipedia). Cardiolipin biosynthesis occurs mainly in the mitochondria, but there also exists an alternative synthesis route for CDP-diacylglycerol that takes place in the endoplasmic reticulum. This second route may supplement this pathway. All membrane-localized enzymes are coloured dark green in the image. First, dihydroxyacetone phosphate (or glycerone phosphate) from glycolysis is used by the cytosolic enzyme glycerol-3-phosphate dehydrogenase [NAD(+)] to synthesize sn-glycerol 3-phosphate. Second, the mitochondrial outer membrane enzyme glycerol-3-phosphate acyltransferase esterifies an acyl-group to the sn-1 position of sn-glycerol 3-phosphate to form 1-acyl-sn-glycerol 3-phosphate (lysophosphatidic acid or LPA). Third, the enzyme 1-acyl-sn-glycerol-3-phosphate acyltransferase converts LPA into phosphatidic acid (PA or 1,2-diacyl-sn-glycerol 3-phosphate) by esterifying an acyl-group to the sn-2 position of the glycerol backbone. PA is then transferred to the inner mitochondrial membrane to continue cardiolipin synthesis. Fourth, magnesium-dependent phosphatidate cytidylyltransferase catalyzes the conversion of PA into CDP-diacylglycerol. Fifth, CDP-diacylglycerol--glycerol-3-phosphate 3-phosphatidyltransferase synthesizes phosphatidylglycerophosphate (PGP). Sixth, phosphatidylglycerophosphatase and protein-tyrosine phosphatase dephosphorylates PGP to form phosphatidylglycerol (PG). Last, cardiolipin synthase catalyzes the synthesis of cardiolipin by transferring a phosphatidyl group from a second CDP-diacylglycerol to PG. It requires a divalent metal cation cofactor.

Steps:
1. NADH + Dihydroxyacetone phosphate + Hydrogen Ion => NAD + Glycerol 3-phosphate; catalyst: Glycerol-3-phosphate dehydrogenase [NAD(+)], cytoplasmic (Gpd1l)
2. Clupanodonoyl-CoA + Glycerol 3-phosphate => Coenzyme A + LPA(22:5(7Z,10Z,13Z,16Z,19Z)/0:0); catalyst: Glycerol-3-phosphate acyltransferase 2, mitochondrial (Gpat2)
3. Osbondoyl-CoA + LPA(22:5(7Z,10Z,13Z,16Z,19Z)/0:0) => Coenzyme A + PA(22:5(7Z,10Z,13Z,16Z,19Z)/22:5(4Z,7Z,10Z,13Z,16Z)); catalyst: 1-acylglycerol-3-phosphate O-acyltransferase 1
4. Transport: PA(22:5(7Z,10Z,13Z,16Z,19Z)/22:5(4Z,7Z,10Z,13Z,16Z)) [Mitochondrial Outer Membrane] => PA(22:5(7Z,10Z,13Z,16Z,19Z)/22:5(4Z,7Z,10Z,13Z,16Z)) [Mitochondrial Inner Membrane]
5. Cytidine triphosphate + PA(22:5(7Z,10Z,13Z,16Z,19Z)/22:5(4Z,7Z,10Z,13Z,16Z)) => CDP-DG(22:5(7Z,10Z,13Z,16Z,19Z)/22:5(4Z,7Z,10Z,13Z,16Z)) + Pyrophosphate; catalyst: Phosphatidate cytidylyltransferase (Cds2); EC 2.7.7.41
6. CDP-DG(22:5(7Z,10Z,13Z,16Z,19Z)/22:5(4Z,7Z,10Z,13Z,16Z)) + Glycerol 3-phosphate => Cytidine monophosphate + PGP(22:5(7Z,10Z,13Z,16Z,19Z)/22:5(4Z,7Z,10Z,13Z,16Z)); catalyst: CDP-diacylglycerol--glycerol-3-phosphate 3-phosphatidyltransferase (Pgs1); EC 2.7.8.5
7. Water + PGP(22:5(7Z,10Z,13Z,16Z,19Z)/22:5(4Z,7Z,10Z,13Z,16Z)) => PG(22:5(7Z,10Z,13Z,16Z,19Z)/22:5(4Z,7Z,10Z,13Z,16Z)) + Phosphate; catalyst: Phosphatidylglycerophosphatase and protein-tyrosine phosphatase 1 (Ptpmt1)
8. PG(22:5(7Z,10Z,13Z,16Z,19Z)/22:5(4Z,7Z,10Z,13Z,16Z)) + CDP-DG(22:6(4Z,7Z,10Z,13Z,16Z,19Z)/16:1(9Z)) => Cytidine monophosphate + CL(22:5(7Z,10Z,13Z,16Z,19Z)/22:5(4Z,7Z,10Z,13Z,16Z)/22:6(4Z,7Z,10Z,13Z,16Z,19Z)/16:1(9Z)); catalyst: Cardiolipin synthase (CMP-forming) (Crls1)

Linked pathways:
Glycolysis via Dihydroxyacetone phosphate

Proteins:
Phosphatidate cytidylyltransferase (Cds2, G3V8W2); Phosphatidylglycerophosphatase and protein-tyrosine phosphatase 1 (Ptpmt1, G3V7B6); CDP-diacylglycerol--glycerol-3-phosphate 3-phosphatidyltransferase (Pgs1, D4A5W8); Cardiolipin synthase (CMP-forming) (Crls1, Q5U2V5); Glycerol-3-phosphate dehydrogenase [NAD(+)] (Gpd1l, D3ZAP9); Glycerol-3-phosphate acyltransferase 2, mitochondrial (Gpat2, D3ZI76); 1-acylglycerol-3-phosphate O-acyltransferase 1

Metabolites:
CDP-DG(22:5(7Z,10Z,13Z,16Z,19Z)/22:5(4Z,7Z,10Z,13Z,16Z)); CDP-DG(22:6(4Z,7Z,10Z,13Z,16Z,19Z)/16:1(9Z)); CL(22:5(7Z,10Z,13Z,16Z,19Z)/22:5(4Z,7Z,10Z,13Z,16Z)/22:6(4Z,7Z,10Z,13Z,16Z,19Z)/16:1(9Z)); Clupanodonoyl-CoA; Coenzyme A; Cytidine monophosphate; Cytidine triphosphate; Dihydroxyacetone phosphate; Glycerol 3-phosphate; Hydrogen Ion; LPA(22:5(7Z,10Z,13Z,16Z,19Z)/0:0); NAD; NADH; Osbondoyl-CoA; PA(22:5(7Z,10Z,13Z,16Z,19Z)/22:5(4Z,7Z,10Z,13Z,16Z)); PG(22:5(7Z,10Z,13Z,16Z,19Z)/22:5(4Z,7Z,10Z,13Z,16Z)); PGP(22:5(7Z,10Z,13Z,16Z,19Z)/22:5(4Z,7Z,10Z,13Z,16Z)); Phosphate; Pyrophosphate; Water